One subsystem of filtered-Reactions.tbl (DriesClose/Validation-PaRMMoSaHN), a genome-scale metabolic model of an organism or community that the file does not name: 4 reactions and 3 genes.

1. L-Tryptophan:2-oxoglutarate aminotransferase, EC 2.6.1.1, 2.6.1.57, 2.6.1.27
   2-Oxoglutarate + L-Tryptophan <=> L-Glutamate + Indolepyruvate  (cytosol)
   Genes: EGBHEG_00200 or EGBHEG_09735 or EGBHEG_10665

2. 5-Hydroxy-L-tryptophan:2-oxoglutarate aminotransferase, EC 2.6.1.1, 2.6.1.57, 2.6.1.27
   2-Oxoglutarate + 5-Hydroxy-L-tryptophan <=> L-Glutamate + 5-Hydroxyindolepyruvate  (cytosol)
   Genes: EGBHEG_00200 or EGBHEG_09735 or EGBHEG_10665

3. 4-hydroxybenzaldehyde:NAD+ oxidoreductase, EC 1.2.1.28
   H2O + NAD + p-Hydroxybenzaldehyde <=> 2 H+ + NADH + 4-Hydroxybenzoate  (cytosol)

4. 3-hydroxybenzaldehyde:NAD+ oxidoreductase, EC 1.2.1.28
   H2O + NAD + 3-Hydroxybenzaldehyde <=> 2 H+ + NADH + 3-Hydroxybenzoate  (cytosol)

Genes: EGBHEG_00200, EGBHEG_09735, EGBHEG_10665

Subsystem: 4-hydroxybenzoate biosynthesis I (eukaryotes)